Path2Models BMID000000142207: Carbon fixation pathways in prokaryotes
Organism: Anabaena sp. 90
18 reactions and 31 genes.
The model assigns no subsystems; reactions are grouped by the KEGG pathway of their KEGG reaction, so a group may be only a fragment of its pathway. Arrows are two-way because the pipeline did not curate directions.

1. Succinate:CoA ligase (ADP-forming) (MNXR4958_i), EC 6.2.1.4, 6.2.1.5
   ADP + phosphate + succinyl-CoA(5-) <-> CoA + succinate(2-) + ATP  (intracellular)
   Genes: ANA_C10909 or ANA_C10910

2. Succinate:(acceptor) oxidoreductase (MNXR55430_i), EC 1.3.5.1, 1.3.99.1
   H(+) + succinate(2-) + FAD <-> H(+) + FADH2 + fumarate(2-)  (intracellular)
   Genes: ANA_C13099 or ANA_C13616

3. succinyl-CoA:malate CoA-transferase (MNXR14596_i), EC 2.8.3.-
   succinyl-CoA(5-) + (S)-malate <-> (S)-malyl-CoA + succinate(2-)  (intracellular)
   Genes: ANA_C10909 or ANA_C10910

4. isocitrate hydro-lyase (cis-aconitate-forming) (MNXR30609_i), EC 4.2.1.3
   H2O + cis-aconitate(3-) <-> isocitrate(3-)  (intracellular)
   Genes: ANA_C20063

5. Isocitrate:NADP+ oxidoreductase (decarboxylating) (MNXR31729_i), EC 1.1.1.42
   CO(2) + 2-oxoglutarate + NADPH <-> NADP(+) + isocitrate(3-)  (intracellular)
   Genes: ANA_C10752

6. 5,10-methylenetetrahydrofolate:NADP+ oxidoreductase (MNXR3642_i), EC 1.5.1.5
   (6R)-5,10-methylenetetrahydrofolate + NADP(+) <-> (6R)-5,10-methenyltetrahydrofolate + NADPH  (intracellular)
   Genes: ANA_C11220

7. 5,10-Methenyltetrahydrofolate 5-hydrolase (decyclizing) (MNXR3641_i), EC 3.5.4.9, 6.3.4.3
   H2O + (6R)-5,10-methenyltetrahydrofolate <-> H(+) + 10-formyltetrahydrofolate(2-)  (intracellular)
   Genes: ANA_C11220

8. Formate:tetrahydrofolate ligase (ADP-forming) (MNXR2319_i), EC 3.5.4.9, 6.3.4.3
   ATP + formate + (6S)-5,6,7,8-tetrahydrofolate <-> 10-formyltetrahydrofolate(2-) + ADP + phosphate  (intracellular)
   Genes: ANA_C10410 or ANA_C10591 or ANA_C20640

9. citrate hydro-lyase (cis-aconitate-forming) (MNXR443_i), EC 4.2.1.3, 4.2.1.4
   H2O + cis-aconitate(3-) <-> citrate  (intracellular)
   Genes: ANA_C20063

10. acetyl-CoA:oxaloacetate C-acetyltransferase [(pro-S)-carboxymethyl-forming, ADP-phosphorylating] (MNXR389_i), EC 2.3.3.8, 4.1.3.6
   CoA + citrate + ATP <-> acetyl-CoA(4-) + oxaloacetate + ADP + phosphate  (intracellular)
   Genes: ANA_C12400

11. Acetate:CoA ligase (AMP-forming) (MNXR453_i), EC 6.2.1.1
   diphosphate(3-) + AMP + acetyl-CoA(4-) <-> CoA + acetate + ATP  (intracellular)
   Genes: ANA_C20698

12. ATP:acetate phosphotransferase (MNXR390_i), EC 2.7.2.1, 2.7.2.15
   acetyl phosphate(2-) + ADP <-> acetate + ATP  (intracellular)
   Genes: ANA_C11613

13. Acetyl-CoA:carbon-dioxide ligase (ADP-forming) (MNXR358_i), EC 6.4.1.2
   H(+) + malonyl-CoA(5-) + ADP + phosphate <-> acetyl-CoA(4-) + ATP + bicarbonate  (intracellular)
   Genes: ANA_C11208 or ANA_C11591 or ANA_C13622 or ANA_C20643

14. pyruvate:ferredoxin 2-oxidoreductase (CoA-acetylating) (MNXR56605_i), EC 1.2.7.-, 1.2.7.1
   H(+) + CO(2) + reduced ferredoxin + acetyl-CoA(4-) <-> CoA + oxidized ferredoxin + pyruvate  (intracellular)
   Genes: ANA_C12570 or ANA_C20155 or ANA_C20360 or ANA_C20552 or ANA_C11949 or ANA_C13770

15. 2-oxoglutarate:ferredoxin oxidoreductase (decarboxylating) (MNXR3972_i), EC 1.2.7.3
   2 H(+) + CO(2) + 2 reduced ferredoxin + succinyl-CoA(5-) <-> CoA + 2 oxidized ferredoxin + 2-oxoglutarate  (intracellular)
   Genes: ANA_C12570

16. ATP:pyruvate,water phosphotransferase (MNXR4414_i), EC 2.7.9.2
   H2O + pyruvate + ATP <-> 2 H(+) + AMP + phosphoenolpyruvate + phosphate  (intracellular)
   Genes: ANA_C11956 or ANA_C20141 or ANA_C20537 or ANA_C10929 or ANA_C11955 or ANA_C12798

17. phosphate:oxaloacetate carboxy-lyase (adding phosphate;phosphoenolpyruvate-forming) (MNXR4381_i), EC 4.1.1.31
   H(+) + oxaloacetate + phosphate <-> CO(2) + H2O + phosphoenolpyruvate  (intracellular)
   Genes: ANA_C10835

18. 5-methyltetrahydrofolate:NAD+ oxidoreductase (MNXR3644_i), EC 1.5.1.20
   H(+) + NADH(2-) + (6R)-5,10-methylenetetrahydrofolate <-> 5-methyltetrahydrofolate(2-) + NAD(+)  (intracellular)
   Genes: ANA_C11738